allOutput (diCenzo-GC/S_meliloti_pSymA_swapping): Transport (part 1 of 3)
Organism: an organism or community that the file does not name
227 reactions and 441 genes.
The model file names no subsystems; reactions are grouped by the subsystem or pathway that their identifiers have in BiGG, VMH, KEGG or MetaCyc, so a group may be only a fragment of its pathway.

1. L-Glutamate-ABC transport (rxn05146_c0), EC 3.6.3.21
   L-Glutamate [extracellular space] + H2O [cytosol] + ATP [cytosol] => H+ [cytosol] + Phosphate [cytosol] + ADP [cytosol] + L-Glutamate [cytosol]
   Genes: Annotated_BL225C.CDS.8247 and Annotated_BL225C.CDS.8249 and Annotated_BL225C.CDS.8250 and Annotated_BL225C.CDS.8248

2. L-Aspartate-ABC transport (rxn05152_c0), EC 3.6.3.21
   H2O [cytosol] + ATP [cytosol] + L-Aspartate [extracellular space] => H+ [cytosol] + Phosphate [cytosol] + ADP [cytosol] + L-Aspartate [cytosol]
   Genes: Annotated_BL225C.CDS.8247 and Annotated_BL225C.CDS.8249 and Annotated_BL225C.CDS.8250 and Annotated_BL225C.CDS.8248 Closed in the default model.

3. L-aspartate transport inout via proton symport (2 H) (rxnBLGFcpd00041_c0)
   2 H+ [extracellular space] + L-Aspartate [extracellular space] <=> 2 H+ [cytosol] + L-Aspartate [cytosol]
   Genes: Annotated_BL225C.CDS.13418

4. L-Leucine-ABC transport (rxn05161_c0), EC 3.6.3.22
   H2O [cytosol] + ATP [cytosol] + L-Leucine [extracellular space] => H+ [cytosol] + Phosphate [cytosol] + ADP [cytosol] + L-Leucine [cytosol]
   Genes: Annotated_BL225C.CDS.7681 or Annotated_BL225C.CDS.9437 or (Annotated_BL225C.CDS.13464 or Annotated_BL225C.CDS.9441 or Annotated_BL225C.CDS.9939) or (Annotated_BL225C.CDS.9545 or Annotated_BL225C.CDS.13466 or Annotated_BL225C.CDS.9439 or Annotated_BL225C.CDS.9937) or (Annotated_BL225C.CDS.9440 or Annotated_BL225C.CDS.3026 or Annotated_BL225C.CDS.9544) or (Annotated_BL225C.CDS.13463 or Annotated_BL225C.CDS.9546 or Annotated_BL225C.CDS.7933 or Annotated_BL225C.CDS.9442)

5. Ferrichrome ABC transport (rxn05188_c0)
   Ferrichrome [extracellular space] + H2O [cytosol] + ATP [cytosol] => H+ [cytosol] + Phosphate [cytosol] + ADP [cytosol] + Ferrichrome [cytosol]
   Genes: Annotated_BL225C.CDS.10101 and Annotated_BL225C.CDS.10102 and Annotated_BL225C.CDS.10103

6. Maltotriose transport via ABC system (rxn05608_c0), EC 3.6.3.18
   H2O [cytosol] + ATP [cytosol] + Amylotriose [extracellular space] => H+ [cytosol] + Phosphate [cytosol] + ADP [cytosol] + Amylotriose [cytosol]
   Genes: (Annotated_BL225C.CDS.12703 or Annotated_BL225C.CDS.13646 or Annotated_BL225C.CDS.13061 or Annotated_BL225C.CDS.13568) and (Annotated_BL225C.CDS.12704 or Annotated_BL225C.CDS.13644 or Annotated_BL225C.CDS.12361 or Annotated_BL225C.CDS.13062) and (Annotated_BL225C.CDS.12668 or Annotated_BL225C.CDS.13566 or Annotated_BL225C.CDS.13218 or Annotated_BL225C.CDS.13059 or Annotated_BL225C.CDS.12572 or Annotated_BL225C.CDS.9473 or Annotated_BL225C.CDS.12701 or Annotated_BL225C.CDS.13645) and (Annotated_BL225C.CDS.11358 or Annotated_BL225C.CDS.9472 or Annotated_BL225C.CDS.12702 or Annotated_BL225C.CDS.13647 or Annotated_BL225C.CDS.13060 or Annotated_BL225C.CDS.13569)

7. proline betaine transport in via ABC system (rxn05637)
   Stachydrine [extracellular space] + H2O [cytosol] + ATP [cytosol] => H+ [cytosol] + Phosphate [cytosol] + ADP [cytosol] + Stachydrine [cytosol]
   Genes: (Annotated_BL225C.CDS.9663 and Annotated_BL225C.CDS.9664 and Annotated_BL225C.CDS.9665) or (Annotated_BL225C.CDS.9210 and Annotated_BL225C.CDS.9211 and Annotated_BL225C.CDS.9212 and Annotated_BL225C.CDS.9213)

8. proline betaine transport with Na+ symport (rxnGFTP10)
   Stachydrine [extracellular space] + 2 Na+ [extracellular space] <=> 2 Na+ [cytosol] + Stachydrine [cytosol]
   Genes: Annotated_BL225C.CDS.13054

9. L-proline transport in via proton symport (rxn05638_c0)
   H+ [extracellular space] + L-Proline [extracellular space] <=> H+ [cytosol] + L-Proline [cytosol]
   Genes: Annotated_BL225C.CDS.11737

10. EX_pro_L_e (rxn10945_c0)
   L-Proline [extracellular space] <=> L-Proline [cytosol]
   Genes: Annotated_BL225C.CDS.11737

11. choline transport via ABC system (periplasm) (rxn08212)
   H2O [cytosol] + ATP [cytosol] + Choline [extracellular space] => H+ [cytosol] + Phosphate [cytosol] + ADP [cytosol] + Choline [cytosol]
   Genes: Annotated_BL225C.CDS.9356 and Annotated_BL225C.CDS.9357 and Annotated_BL225C.CDS.9358

12. choline transport via proton symport (rxn09692_c0)
   H+ [extracellular space] + Choline [extracellular space] <=> H+ [cytosol] + Choline [cytosol]
   Genes: Annotated_BL225C.CDS.13054

13. D-galactose ABC transport (rxn08573)
   Galactose [extracellular space] + H2O [cytosol] + ATP [cytosol] => H+ [cytosol] + Phosphate [cytosol] + ADP [cytosol] + Galactose [cytosol]
   Genes: (Annotated_BL225C.CDS.12214 and Annotated_BL225C.CDS.12213 and Annotated_BL225C.CDS.12212) or unknown gene

14. L-glutamine ABC transport (rxn08624), EC 3.6.3.21, 7.4.2.1
   L-Glutamine [extracellular space] + H2O [cytosol] + ATP [cytosol] => H+ [cytosol] + Phosphate [cytosol] + ADP [cytosol] + L-Glutamine [cytosol]
   Genes: Annotated_BL225C.CDS.8250 and Annotated_BL225C.CDS.8249 and Annotated_BL225C.CDS.8248 and Annotated_BL225C.CDS.8247

15. potassium transport in via proton symport (periplasm) (rxn08769_c0), EC 2.A.37.-.-
   H+ [extracellular space] + K+ [extracellular space] <=> K+ [cytosol] + H+ [cytosol]
   Genes: (Annotated_BL225C.CDS.8512 and Annotated_BL225C.CDS.5391 and Annotated_BL225C.CDS.8232) or Annotated_BL225C.CDS.7589 or Annotated_BL225C.CDS.12189

16. D-mannose transport via PEP:Pyr PTS (periplasm) (rxn08885_c0)
   D-Mannose [extracellular space] + Phosphoenolpyruvate [cytosol] <=> Pyruvate [cytosol] + D-mannose-6-phosphate [cytosol]
   Genes: Annotated_BL225C.CDS.10283

17. L-methionine transport via diffusion (extracellular to periplasm) (rxn08920)
   L-Methionine [extracellular space] <=> L-Methionine [cytosol]

18. D-malate transport via proton symport (2 H) (periplasm) (rxn09269dm_c0)
   D-Malate [extracellular space] + 2 H+ [extracellular space] <=> 2 H+ [cytosol] + D-Malate [cytosol]
   Genes: Annotated_BL225C.CDS.13418

19. L-asparagine ABC transport (rxn10144), EC 3.6.3.21
   L-Asparagine [extracellular space] + H2O [cytosol] + ATP [cytosol] => H+ [cytosol] + Phosphate [cytosol] + ADP [cytosol] + L-Asparagine [cytosol]
   Genes: Annotated_BL225C.CDS.10985 and Annotated_BL225C.CDS.10986 and Annotated_BL225C.CDS.10987 and Annotated_BL225C.CDS.10988 and Annotated_BL225C.CDS.10989

20. L-alanine ABC transport (rxn10170), EC 3.6.3.22
   L-Alanine [extracellular space] + H2O [cytosol] + ATP [cytosol] => H+ [cytosol] + Phosphate [cytosol] + ADP [cytosol] + L-Alanine [cytosol]
   Genes: Annotated_BL225C.CDS.8250 and Annotated_BL225C.CDS.8249 and Annotated_BL225C.CDS.8248 and Annotated_BL225C.CDS.8247

21. Methane transport via diffusion (rxn10471)
   Methane [extracellular space] <=> Methane [cytosol]

22. glycine reversible transport via sodium symport (rxn10537_c0)
   Glycine [extracellular space] + Na+ [extracellular space] <=> Na+ [cytosol] + Glycine [cytosol]
   Genes: Annotated_BL225C.CDS.8878

23. D-trehalose ABC transport (rxn10839), EC 3.6.3.18
   TRHL [extracellular space] + H2O [cytosol] + ATP [cytosol] => H+ [cytosol] + Phosphate [cytosol] + ADP [cytosol] + TRHL [cytosol]
   Genes: (Annotated_BL225C.CDS.13062 and Annotated_BL225C.CDS.13061 and Annotated_BL225C.CDS.13060 and Annotated_BL225C.CDS.13059) or (Annotated_BL225C.CDS.7447 and Annotated_BL225C.CDS.7448 and Annotated_BL225C.CDS.7449 and Annotated_BL225C.CDS.7451)

24. L-serine ABC transport (rxn10883), EC 3.6.3.21
   L-Serine [extracellular space] + H2O [cytosol] + ATP [cytosol] => H+ [cytosol] + Phosphate [cytosol] + ADP [cytosol] + L-Serine [cytosol]
   Genes: Annotated_BL225C.CDS.8250 and Annotated_BL225C.CDS.8249 and Annotated_BL225C.CDS.8248 and Annotated_BL225C.CDS.8247

25. transport of 4-hydroxybenzyl alcohol [extraorganism-cytosol](passive) (rxn12376_e0)
   4-Hydroxy-benzylalcohol [cytosol] => 4-Hydroxy-benzylalcohol [extracellular space]

26. Malonate transport via proton symport (rxn12569)
   Malonate [extracellular space] + 2 H+ [extracellular space] <=> 2 H+ [cytosol] + Malonate [cytosol]
   Genes: Annotated_BL225C.CDS.11017 and Annotated_BL225C.CDS.11019 and Annotated_BL225C.CDS.11020

27. 5mta transport irreversible, extracellular (rxn13799_e0)
   5-Methylthioadenosine [cytosol] => 5-Methylthioadenosine [extracellular space]
   Genes: unknown gene

28. M-inositol ABC transport (rxnBLGFcpd00121)
   L-Inositol [extracellular space] + H2O [cytosol] + ATP [cytosol] => H+ [cytosol] + Phosphate [cytosol] + ADP [cytosol] + L-Inositol [cytosol]
   Genes: Annotated_BL225C.CDS.13516 and Annotated_BL225C.CDS.13515 and Annotated_BL225C.CDS.13514

29. Pyruvate ABC transport (rxnBLTPcpd00020)
   Pyruvate [extracellular space] + H2O [cytosol] + ATP [cytosol] => H+ [cytosol] + Phosphate [cytosol] + ADP [cytosol] + Pyruvate [cytosol]
   Genes: (Annotated_BL225C.CDS.12468 and Annotated_BL225C.CDS.5772 and Annotated_BL225C.CDS.12466) or (Annotated_BL225C.CDS.10263 and Annotated_BL225C.CDS.10262 and Annotated_BL225C.CDS.10261)

30. Acetic Acid transport via diffusion (rxnBLTPcpd00029)
   Acetate [extracellular space] => Acetate [cytosol]

31. Formic Acid transport via diffusion (rxnBLTPcpd00047)
   Formate [extracellular space] => Formate [cytosol]

32. formate dehydrogenase (quinone-8: 2 protons) (rxn10114_c0), EC 1.2.2.1
   Ubiquinone-8 [cytosol] + 3 H+ [cytosol] + Formate [cytosol] => 2 H+ [extracellular space] + CO2 [cytosol] + Ubiquinol-8 [cytosol]
   Genes: Annotated_BL225C.CDS.10927 and Annotated_BL225C.CDS.10928 and Annotated_BL225C.CDS.10929 and Annotated_BL225C.CDS.10930

33. L-phenylalanine ABC transport (rxnBLTPcpd00066)
   L-Phenylalanine [extracellular space] + H2O [cytosol] + ATP [cytosol] => H+ [cytosol] + Phosphate [cytosol] + ADP [cytosol] + L-Phenylalanine [cytosol]
   Genes: Annotated_BL225C.CDS.8250 and Annotated_BL225C.CDS.8249 and Annotated_BL225C.CDS.8248 and Annotated_BL225C.CDS.8247

34. L-tyrosine ABC transport (rxnBLTPcpd00069)
   L-Tyrosine [extracellular space] + H2O [cytosol] + ATP [cytosol] => H+ [cytosol] + Phosphate [cytosol] + ADP [cytosol] + L-Tyrosine [cytosol]
   Genes: Annotated_BL225C.CDS.8250 and Annotated_BL225C.CDS.8249 and Annotated_BL225C.CDS.8248 and Annotated_BL225C.CDS.8247

35. Sucrose ABC transport (rxnBLTPcpd00076)
   Sucrose [extracellular space] + H2O [cytosol] + ATP [cytosol] => H+ [cytosol] + Phosphate [cytosol] + Sucrose [cytosol] + ADP [cytosol]
   Genes: (Annotated_BL225C.CDS.13062 and Annotated_BL225C.CDS.13061 and Annotated_BL225C.CDS.13060 and Annotated_BL225C.CDS.13059) or (Annotated_BL225C.CDS.7447 and Annotated_BL225C.CDS.7448 and Annotated_BL225C.CDS.7449 and Annotated_BL225C.CDS.7451)

36. D-fructose ABC transport (rxnBLTPcpd00082)
   D-Fructose [extracellular space] + H2O [cytosol] + ATP [cytosol] => H+ [cytosol] + Phosphate [cytosol] + D-Fructose [cytosol] + ADP [cytosol]
   Genes: Annotated_BL225C.CDS.7259 and Annotated_BL225C.CDS.7260 and Annotated_BL225C.CDS.7261

37. L-cysteine ABC transport (rxnBLTPcpd00084)
   L-Cysteine [extracellular space] + H2O [cytosol] + ATP [cytosol] => H+ [cytosol] + Phosphate [cytosol] + ADP [cytosol] + L-Cysteine [cytosol]
   Genes: Annotated_BL225C.CDS.8250 and Annotated_BL225C.CDS.8249 and Annotated_BL225C.CDS.8248 and Annotated_BL225C.CDS.8247

38. Glycerol ABC transport (rxnBLTPcpd00100)
   Glycerol [extracellular space] + H2O [cytosol] + ATP [cytosol] => H+ [cytosol] + Phosphate [cytosol] + ADP [cytosol] + Glycerol [cytosol]
   Genes: Annotated_BL225C.CDS.9982 and Annotated_BL225C.CDS.9981 and Annotated_BL225C.CDS.9980 and Annotated_BL225C.CDS.9979 and Annotated_BL225C.CDS.9978 and Annotated_BL225C.CDS.9977

39. D-alanine:sodium symport (rxnBLTPcpd00117)
   D-Alanine [extracellular space] + Na+ [extracellular space] => Na+ [cytosol] + D-Alanine [cytosol]
   Genes: Annotated_BL225C.CDS.8878

40. N-Acetyl-D-Glucosamine transport via diffusion (rxnBLTPcpd00122)
   N-Acetyl-D-glucosamine [extracellular space] => N-Acetyl-D-glucosamine [cytosol]

41. Adenine transport via diffusion (rxnBLTPcpd00128)
   Adenine [extracellular space] => Adenine [cytosol]

42. Acetoacetic Acid transport via diffusion (rxnBLTPcpd00142)
   Acetoacetate [extracellular space] => Acetoacetate [cytosol]

43. Thymine transport via diffusion (rxnBLTPcpd00151)
   Thymine [extracellular space] => Thymine [cytosol]

44. Agmatine ABC transport (rxnBLTPcpd00152)
   Agmatine [extracellular space] + H2O [cytosol] + ATP [cytosol] => H+ [cytosol] + Phosphate [cytosol] + ADP [cytosol] + Agmatine [cytosol]
   Genes: Annotated_BL225C.CDS.9220 and Annotated_BL225C.CDS.9221 and Annotated_BL225C.CDS.9222 and Annotated_BL225C.CDS.9223

45. Glycogen transport via diffusion (rxnBLTPcpd00155)
   Glycogen [extracellular space] => Glycogen [cytosol]

46. D-cellobiose ABC transport (rxnBLTPcpd00158)
   CELB [extracellular space] + H2O [cytosol] + ATP [cytosol] => H+ [cytosol] + Phosphate [cytosol] + CELB [cytosol] + ADP [cytosol]
   Genes: Annotated_BL225C.CDS.8871 and Annotated_BL225C.CDS.8872 and Annotated_BL225C.CDS.8873 and Annotated_BL225C.CDS.8874

47. L-Lactic Acid transport via diffusion (rxnBLTPcpd00159)
   L-Lactate [extracellular space] => L-Lactate [cytosol]

48. L-threonine ABC transport (rxnBLTPcpd00161)
   L-Threonine [extracellular space] + H2O [cytosol] + ATP [cytosol] => H+ [cytosol] + Phosphate [cytosol] + ADP [cytosol] + L-Threonine [cytosol]
   Genes: Annotated_BL225C.CDS.8250 and Annotated_BL225C.CDS.8249 and Annotated_BL225C.CDS.8248 and Annotated_BL225C.CDS.8247

49. 2-Aminoethanol transport via diffusion (rxnBLTPcpd00162)
   Aminoethanol [extracellular space] => Aminoethanol [cytosol]

50. Adenosine transport via diffusion (rxnBLTPcpd00182)
   Adenosine [extracellular space] => Adenosine [cytosol]

51. Thymidine transport via diffusion (rxnBLTPcpd00184)
   Thymidine [extracellular space] => Thymidine [cytosol]

52. D-arabinose ABC transport (rxnBLTPcpd00185)
   D-Arabinose [extracellular space] + H2O [cytosol] + ATP [cytosol] => H+ [cytosol] + Phosphate [cytosol] + ADP [cytosol] + D-Arabinose [cytosol]
   Genes: Annotated_BL225C.CDS.11042 and Annotated_BL225C.CDS.11043 and Annotated_BL225C.CDS.11044 and Annotated_BL225C.CDS.11045

53. D-glutamic acid transport via diffusion (rxnBLTPcpd00186)
   D-Glutamate [extracellular space] => D-Glutamate [cytosol]

54. Methylamine transport via diffusion (rxnBLTPcpd00187)
   Methanamine [extracellular space] => Methanamine [cytosol]

55. Protocatechuate ABC transport (rxnBLTPcpd00197)
   Protocatechuate [extracellular space] + H2O [cytosol] + ATP [cytosol] => H+ [cytosol] + Phosphate [cytosol] + ADP [cytosol] + Protocatechuate [cytosol]
   Genes: Annotated_BL225C.CDS.13462 and Annotated_BL225C.CDS.13463 and Annotated_BL225C.CDS.13464 and Annotated_BL225C.CDS.13465 and Annotated_BL225C.CDS.13466

56. Guanine transport via diffusion (rxnBLTPcpd00207)
   Guanine [extracellular space] => Guanine [cytosol]

57. alpha-D-lactose ABC transport (rxnBLTPcpd00208)
   LACT [extracellular space] + H2O [cytosol] + ATP [cytosol] => H+ [cytosol] + Phosphate [cytosol] + ADP [cytosol] + LACT [cytosol]
   Genes: Annotated_BL225C.CDS.13375 and Annotated_BL225C.CDS.13374 and Annotated_BL225C.CDS.13373 and Annotated_BL225C.CDS.13371

58. Homoserine ABC transport (rxnBLTPcpd00227)
   L-Homoserine [extracellular space] + H2O [cytosol] + ATP [cytosol] => H+ [cytosol] + Phosphate [cytosol] + ADP [cytosol] + L-Homoserine [cytosol]
   Genes: Annotated_BL225C.CDS.7292 and unknown genes

59. Inosine transport via diffusion (rxnBLTPcpd00246)
   Inosine [extracellular space] => Inosine [cytosol]

60. Uridine ABC transport (rxnBLTPcpd00249)
   Uridine [extracellular space] + H2O [cytosol] + ATP [cytosol] => H+ [cytosol] + Phosphate [cytosol] + ADP [cytosol] + Uridine [cytosol]
   Genes: Annotated_BL225C.CDS.9413 and Annotated_BL225C.CDS.9415 and Annotated_BL225C.CDS.9416 and Annotated_BL225C.CDS.9417

61. L-citrulline ABC transport (rxnBLTPcpd00274)
   Citrulline [extracellular space] + H2O [cytosol] + ATP [cytosol] => H+ [cytosol] + Phosphate [cytosol] + ADP [cytosol] + Citrulline [cytosol]
   Genes: Annotated_BL225C.CDS.12711 and Annotated_BL225C.CDS.12710 and Annotated_BL225C.CDS.12709 and unknown gene

62. D-glucosamine ABC transport (rxnBLTPcpd00276)
   GLUM [extracellular space] + H2O [cytosol] + ATP [cytosol] => H+ [cytosol] + Phosphate [cytosol] + ADP [cytosol] + GLUM [cytosol]
   Genes: (Annotated_BL225C.CDS.12674 and Annotated_BL225C.CDS.12673 and Annotated_BL225C.CDS.12672 and Annotated_BL225C.CDS.12671) or (Annotated_BL225C.CDS.12668 and Annotated_BL225C.CDS.12665 and Annotated_BL225C.CDS.12664 and Annotated_BL225C.CDS.12663) or unknown gene

63. gamma-Amino Butyric Acid transport via diffusion (rxnBLTPcpd00281)
   GABA [extracellular space] => GABA [cytosol]

64. Urate transport via diffusion (rxnBLTPcpd00300)
   Urate [extracellular space] => Urate [cytosol]

65. Guanosine transport via diffusion (rxnBLTPcpd00311)
   Guanosine [extracellular space] => Guanosine [cytosol]

66. Histamine transport via diffusion (rxnBLTPcpd00312)
   Histamine [extracellular space] => Histamine [cytosol]

67. D-mannitol ABC transport (rxnBLTPcpd00314)
   D-Mannitol [extracellular space] + H2O [cytosol] + ATP [cytosol] => H+ [cytosol] + Phosphate [cytosol] + ADP [cytosol] + D-Mannitol [cytosol]
   Genes: Annotated_BL225C.CDS.9982 and Annotated_BL225C.CDS.9981 and Annotated_BL225C.CDS.9980 and Annotated_BL225C.CDS.9979 and Annotated_BL225C.CDS.9978 and Annotated_BL225C.CDS.9977

68. D-aspartic acid transport via diffusion (rxnBLTPcpd00320)
   D-Aspartate [extracellular space] => D-Aspartate [cytosol]

69. 5-Aminovaleric acid transport via diffusion (rxnBLTPcpd00339)
   5-Aminopentanoate [extracellular space] => 5-Aminopentanoate [cytosol]

70. Cytidine transport via diffusion (rxnBLTPcpd00367)
   Cytidine [extracellular space] => Cytidine [cytosol]

71. Tyramine transport via diffusion (rxnBLTPcpd00374)
   Tyramine [extracellular space] => Tyramine [cytosol]

72. Formamide transport via diffusion (rxnBLTPcpd00378)
   Formamide [extracellular space] => Formamide [cytosol]

73. D-raffinose ABC transport (rxnBLTPcpd00382)
   Melitose [extracellular space] + H2O [cytosol] + ATP [cytosol] => H+ [cytosol] + Phosphate [cytosol] + ADP [cytosol] + Melitose [cytosol]
   Genes: Annotated_BL225C.CDS.13384 and Annotated_BL225C.CDS.13383 and Annotated_BL225C.CDS.13382 and Annotated_BL225C.CDS.13381

74. I-erythritol ABC transport (rxnBLTPcpd00392)
   Phycite [extracellular space] + H2O [cytosol] + ATP [cytosol] => H+ [cytosol] + Phosphate [cytosol] + ADP [cytosol] + Phycite [cytosol]
   Genes: Annotated_BL225C.CDS.9192 and Annotated_BL225C.CDS.9193 and Annotated_BL225C.CDS.9194 and Annotated_BL225C.CDS.9195 and Annotated_BL225C.CDS.9196

75. N-Acetyl-D-mannosamine transport via diffusion (rxnBLTPcpd00492)
   N-Acetyl-D-mannosamine [extracellular space] => N-Acetyl-D-mannosamine [cytosol]

76. D-lysine transport via diffusion (rxnBLTPcpd00549)
   D-Lysine [extracellular space] => D-Lysine [cytosol]

77. D-sorbitol ABC transport (rxnBLTPcpd00588)
   Sorbitol [extracellular space] + H2O [cytosol] + ATP [cytosol] => H+ [cytosol] + Phosphate [cytosol] + ADP [cytosol] + Sorbitol [cytosol]
   Genes: Annotated_BL225C.CDS.9192 and Annotated_BL225C.CDS.9193 and Annotated_BL225C.CDS.9194 and Annotated_BL225C.CDS.9195 and Annotated_BL225C.CDS.9196

78. D-tagatose ABC transport (rxnBLTPcpd00589)
   D-Tagatose [extracellular space] + H2O [cytosol] + ATP [cytosol] => H+ [cytosol] + Phosphate [cytosol] + ADP [cytosol] + D-Tagatose [cytosol]
   Genes: (Annotated_BL225C.CDS.10867 and Annotated_BL225C.CDS.10868 and Annotated_BL225C.CDS.10869 and Annotated_BL225C.CDS.10870) or (Annotated_BL225C.CDS.13682 and Annotated_BL225C.CDS.13681 and Annotated_BL225C.CDS.13680) or (Annotated_BL225C.CDS.12445 and Annotated_BL225C.CDS.12444 and Annotated_BL225C.CDS.12443)

79. Ethylamine transport via diffusion (rxnBLTPcpd00591)
   Ethylamine [extracellular space] => Ethylamine [cytosol]

80. Trigonelline ABC transport (rxnBLTPcpd00737)
   Gynesine [extracellular space] + H2O [cytosol] + ATP [cytosol] => H+ [cytosol] + Phosphate [cytosol] + ADP [cytosol] + Gynesine [cytosol]
   Genes: Annotated_BL225C.CDS.11516 and Annotated_BL225C.CDS.11517 and Annotated_BL225C.CDS.11518 and Annotated_BL225C.CDS.11519

81. L-fucose ABC transport (rxnBLTPcpd00751)
   L-Fucose [extracellular space] + H2O [cytosol] + ATP [cytosol] => H+ [cytosol] + Phosphate [cytosol] + ADP [cytosol] + L-Fucose [cytosol]
   Genes: (Annotated_BL225C.CDS.10261 and Annotated_BL225C.CDS.10262 and Annotated_BL225C.CDS.10263) or (Annotated_BL225C.CDS.12704 and Annotated_BL225C.CDS.12703 and Annotated_BL225C.CDS.12702 and Annotated_BL225C.CDS.12701) or (Annotated_BL225C.CDS.12949 and Annotated_BL225C.CDS.12948 and Annotated_BL225C.CDS.12947) or (Annotated_BL225C.CDS.11042 and Annotated_BL225C.CDS.11043 and Annotated_BL225C.CDS.11044 and Annotated_BL225C.CDS.11045)

82. (R)-3-hydroxybutyric acid transport via diffusion (rxnBLTPcpd00797)
   (R)-3-Hydroxybutanoate [extracellular space] => (R)-3-Hydroxybutanoate [cytosol]

83. N-Acetyl-D-Galactosamine transport via diffusion (rxnBLTPcpd00832)
   N-Acetyl-D-chondrosamine [extracellular space] => N-Acetyl-D-chondrosamine [cytosol]

84. trans-4-hydroxy-L-proline ABC transport (rxnBLTPcpd00851)
   trans-4-Hydroxy-L-proline [extracellular space] + H2O [cytosol] + ATP [cytosol] => H+ [cytosol] + Phosphate [cytosol] + ADP [cytosol] + trans-4-Hydroxy-L-proline [cytosol]
   Genes: Annotated_BL225C.CDS.13118 and Annotated_BL225C.CDS.13117 and Annotated_BL225C.CDS.13116 and Annotated_BL225C.CDS.13115

85. Salicin ABC transport (rxnBLTPcpd01030)
   Salicin [extracellular space] + H2O [cytosol] + ATP [cytosol] => H+ [cytosol] + Phosphate [cytosol] + Salicin [cytosol] + ADP [cytosol]
   Genes: Annotated_BL225C.CDS.8871 and Annotated_BL225C.CDS.8872 and Annotated_BL225C.CDS.8873 and Annotated_BL225C.CDS.8874

86. Stachyose transport via diffusion (rxnBLTPcpd01133)
   Stachyose [extracellular space] => Stachyose [cytosol]

87. Dulcitol ABC transport (rxnBLTPcpd01171)
   Dulcose [extracellular space] + H2O [cytosol] + ATP [cytosol] => H+ [cytosol] + Phosphate [cytosol] + ADP [cytosol] + Dulcose [cytosol]
   Genes: (Annotated_BL225C.CDS.9402 and Annotated_BL225C.CDS.9401 and Annotated_BL225C.CDS.9400 and Annotated_BL225C.CDS.9399) or (Annotated_BL225C.CDS.12445 and Annotated_BL225C.CDS.12444 and Annotated_BL225C.CDS.12443)

88. Palatinose ABC transport (rxnBLTPcpd01200)
   Palatinose [extracellular space] + H2O [cytosol] + ATP [cytosol] => H+ [cytosol] + Phosphate [cytosol] + ADP [cytosol] + Palatinose [cytosol]
   Genes: Annotated_BL225C.CDS.13062 and Annotated_BL225C.CDS.13061 and Annotated_BL225C.CDS.13060 and Annotated_BL225C.CDS.13059

89. Xanthosine transport via diffusion (rxnBLTPcpd01217)
   Xanthosine [extracellular space] => Xanthosine [cytosol]

90. L-Pyroglutamic Acid transport via diffusion (rxnBLTPcpd01293)
   5-Oxoproline [extracellular space] => 5-Oxoproline [cytosol]

91. D-arabitol transport via diffusion (rxnBLTPcpd01307)
   D-Lyxitol [extracellular space] => D-Lyxitol [cytosol]

92. D-galactosamine ABC transport (rxnBLTPcpd01524)
   D-Chondrosamine [extracellular space] + H2O [cytosol] + ATP [cytosol] => H+ [cytosol] + Phosphate [cytosol] + ADP [cytosol] + D-Chondrosamine [cytosol]
   Genes: (Annotated_BL225C.CDS.12674 and Annotated_BL225C.CDS.12673 and Annotated_BL225C.CDS.12672 and Annotated_BL225C.CDS.12671) or (Annotated_BL225C.CDS.12668 and Annotated_BL225C.CDS.12665 and Annotated_BL225C.CDS.12664 and Annotated_BL225C.CDS.12663)

93. 6-Aminocaproic acid transport via diffusion (rxnBLTPcpd01588)
   Epsilcapramine [extracellular space] => Epsilcapramine [cytosol]

94. cis-4-hydroxy-D-proline ABC transport (rxnBLTPcpd02175)
   cis-4-Hydroxy-D-proline [extracellular space] + H2O [cytosol] + ATP [cytosol] => H+ [cytosol] + Phosphate [cytosol] + ADP [cytosol] + cis-4-Hydroxy-D-proline [cytosol]
   Genes: Annotated_BL225C.CDS.13118 and Annotated_BL225C.CDS.13117 and Annotated_BL225C.CDS.13116 and Annotated_BL225C.CDS.13115

95. Mannosamine transport via diffusion (rxnBLTPcpd02241)
   D-Mannosamine [extracellular space] => D-Mannosamine [cytosol]

96. Methyl beta-D-galactopyranoside ABC transport (rxnBLTPcpd02274)
   Methyl beta-D-galactoside [extracellular space] + H2O [cytosol] + ATP [cytosol] => H+ [cytosol] + Phosphate [cytosol] + ADP [cytosol] + Methyl beta-D-galactoside [cytosol]
   Genes: (Annotated_BL225C.CDS.12345 and Annotated_BL225C.CDS.12344 and Annotated_BL225C.CDS.12343) or (Annotated_BL225C.CDS.13375 and Annotated_BL225C.CDS.13374 and Annotated_BL225C.CDS.13373 and Annotated_BL225C.CDS.13371)

97. Phenylethylamine transport via diffusion (rxnBLTPcpd03161)
   Phenethylamine [extracellular space] => Phenethylamine [cytosol]

98. D-melibiose ABC transport (rxnBLTPcpd03198)
   Melibiose [extracellular space] + H2O [cytosol] + ATP [cytosol] => H+ [cytosol] + Phosphate [cytosol] + ADP [cytosol] + Melibiose [cytosol]
   Genes: Annotated_BL225C.CDS.13384 and Annotated_BL225C.CDS.13383 and Annotated_BL225C.CDS.13382 and Annotated_BL225C.CDS.13381

99. Acetamide transport via diffusion (rxnBLTPcpd03734)
   Acetamide [extracellular space] => Acetamide [cytosol]

100. Psicose ABC transport (rxnBLTPcpd03884)
   D-Psicose [extracellular space] + H2O [cytosol] + ATP [cytosol] => H+ [cytosol] + Phosphate [cytosol] + ADP [cytosol] + D-Psicose [cytosol]
   Genes: Annotated_BL225C.CDS.12914 and Annotated_BL225C.CDS.12913 and Annotated_BL225C.CDS.12912 and Annotated_BL225C.CDS.12911

101. Biuret transport via diffusion (rxnBLTPcpd03963)
   Biuret [extracellular space] => Biuret [cytosol]

102. Lactulose ABC transport (rxnBLTPcpd04349)
   Lactulose [extracellular space] + H2O [cytosol] + ATP [cytosol] => H+ [cytosol] + Phosphate [cytosol] + ADP [cytosol] + Lactulose [cytosol]
   Genes: (Annotated_BL225C.CDS.12345 and Annotated_BL225C.CDS.12344 and Annotated_BL225C.CDS.12343) or (Annotated_BL225C.CDS.13375 and Annotated_BL225C.CDS.13374 and Annotated_BL225C.CDS.13373 and Annotated_BL225C.CDS.13371)

103. Gentiobiose ABC transport (rxnBLTPcpd05158)
   Gentiobiose [extracellular space] + H2O [cytosol] + ATP [cytosol] => H+ [cytosol] + Phosphate [cytosol] + Gentiobiose [cytosol] + ADP [cytosol]
   Genes: Annotated_BL225C.CDS.8871 and Annotated_BL225C.CDS.8872 and Annotated_BL225C.CDS.8873 and Annotated_BL225C.CDS.8874

104. Dextrin ABC transport (rxnBLTPcpd11594)
   Dextrin [extracellular space] + H2O [cytosol] + ATP [cytosol] => H+ [cytosol] + Phosphate [cytosol] + ADP [cytosol] + Dextrin [cytosol]
   Genes: Annotated_BL225C.CDS.10200 and Annotated_BL225C.CDS.10201 and Annotated_BL225C.CDS.10202 and Annotated_BL225C.CDS.10203

105. Pectin transport via diffusion (rxnBLTPcpd11601)
   Pectin [extracellular space] => Pectin [cytosol]

106. b-Methyl-D-Glucoside transport via diffusion (rxnBLTPcpd11603)
   b-Methyl-D-Glucoside [extracellular space] => b-Methyl-D-Glucoside [cytosol]

107. Laminarin transport via diffusion (rxnBLTPcpd11748)
   Laminarin [extracellular space] => Laminarin [cytosol]

108. Adonitol ABC transport (rxnGFTP3)
   Ribitol [extracellular space] + H2O [cytosol] + ATP [cytosol] => H+ [cytosol] + Phosphate [cytosol] + ADP [cytosol] + Ribitol [cytosol]
   Genes: Annotated_BL225C.CDS.9192 and Annotated_BL225C.CDS.9193 and Annotated_BL225C.CDS.9194 and Annotated_BL225C.CDS.9195 and Annotated_BL225C.CDS.9196

109. L-arabitol ABC transport (rxnGFTP4)
   L-Lyxitol [extracellular space] + H2O [cytosol] + ATP [cytosol] => H+ [cytosol] + Phosphate [cytosol] + ADP [cytosol] + L-Lyxitol [cytosol]
   Genes: Annotated_BL225C.CDS.9192 and Annotated_BL225C.CDS.9193 and Annotated_BL225C.CDS.9194 and Annotated_BL225C.CDS.9195 and Annotated_BL225C.CDS.9196